Phospholipid Biosynthesis CL(15:0cycw5/15:0cycw5/16:1(9Z)/16:1(9Z)) (SMP0001084, PW001068)

Organism: Escherichia coli
Category: Metabolite Pathway / Metabolic

Summary:
Phospholipids are membrane components in E. coli. The major phospholipids of E. coli are phosphatidylethanolamine, phosphatidylglycerol, and cardiolipin. All phospholipids contain sn-glycerol-3-phosphate esterified with fatty acids at the sn-1 and sn-2 positions. The reaction starts from a glycerone phosphate (dihydroxyacetone phosphate) produced in glycolysis. The glycerone phosphate is transformed into an sn-glycerol 3-phosphate (glycerol 3 phosphate) by NADPH-driven glycerol-3-phosphate dehydrogenase. sn-Glycerol 3-phosphate is transformed to a 1-acyl-sn-glycerol 3-phosphate (lysophosphatidic acid). This can be achieved by an sn-glycerol-3-phosphate acyltransferase that interacts either with a long-chain acyl-CoA or with an acyl-[acp]. The 1-acyl-sn-glycerol 3-phosphate is transformed into a 1,2-diacyl-sn-glycerol 3-phosphate (phosphatidic acid) through a 1-acylglycerol-3-phosphate O-acyltransferase. This compound is then converted into a CPD-diacylglycerol through a CTP phosphatidate cytididyltransferase. CPD-diacylglycerol can be transformed either into an L-1-phosphatidylserine or an L-1-phosphatidylglycerol-phosphate through a phosphatidylserine synthase or a phosphatidylglycerophosphate synthase, respectively. The L-1-phosphatidylserine transforms into L-1-phosphatidylethanolamine through a phosphatidylserine decarboxylase. On the other hand, L-1-phosphatidylglycerol-phosphate gets transformed into an L-1-phosphatidyl-glycerol through a phosphatidylglycerophosphatase. These 2 products combine to produce a cardiolipin and an ethanolamine. The L-1 phosphatidyl-glycerol can also interact with cardiolipin synthase resulting in a glycerol and a cardiolipin.

Proteins:
1-acyl-sn-glycerol-3-phosphate acyltransferase (plsC, P26647); Cardiolipin synthase (clsA, P0A6H8); Glycerol-3-phosphate dehydrogenase [NAD(P)+] (gpsA, P0A6S7); Phosphatidylglycerophosphatase A (pgpA, P18200); CDP-diacylglycerol--serine O-phosphatidyltransferase (pssA, P23830); Putative cardiolipin synthase ybhO (clsB, P0AA84); Acyl carrier protein (acpP, P0A6A8); Glycerol-3-phosphate acyltransferase (plsB, P0A7A7); CDP-diacylglycerol--glycerol-3-phosphate 3-phosphatidyltransferase (pgsA, P0ABF8); cardiolipin synthase c (clsC, P75919); Phosphatidate cytidylyltransferase (cdsA, P0ABG1); Phosphatidylserine decarboxylase proenzyme (psd, P0A8K1); Phosphatidylglycerophosphatase B (pgpB, P0A924)

Metabolites:
CDP-DG(19:1(9Z)/18:1(9Z)); CL(15:0cyclo/15:0cyclo/16:1(9Z)/16:1(9Z)); CL(16:1(9Z)/16:1(9Z)/16:1(9Z)/16:1(9Z)); Carbon dioxide; Coenzyme A; Cytidine monophosphate; Cytidine triphosphate; DG(19:1(9Z)/18:1(9Z)/0:0); Dihydroxyacetone phosphate; Ethanolamine; Glycerol; Glycerol 3-phosphate; Hydrogen Ion; L-Serine; LPA(18:1(9Z)/0:0); NADP; NADPH; Octadecenoyl-CoA (N-C18:1CoA); PE(15:0/15:0); PG(16:1(9Z)/16:1(9Z)); PGP(16:1(9Z)/16:1(9Z)); PGP(18:1(9Z)/18:1(9Z)); PS(16:0/14:1(9Z)); PS(19:iso/18:1(9Z)); Phosphate; Pyrophosphate; Stearoyl-CoA; Water

Steps:
1. Dihydroxyacetone phosphate + Hydrogen Ion + NADPH => NADP + Glycerol 3-phosphate; enzyme: glycerol-3-phosphate dehydrogenase (aerobic) (gpsA); EC 1.1.1.94
2. Acyl carrier protein (acpP) + Glycerol 3-phosphate => Acyl carrier protein (acpP) + LPA(18:1(9Z)/0:0); enzyme: Glycerol-3-phosphate acyltransferase (plsB)
3. LPA(18:1(9Z)/0:0) + Stearoyl-CoA => Coenzyme A + DG(19:1(9Z)/18:1(9Z)/0:0); enzyme: 1-acyl-sn-glycerol-3-phosphate acyltransferase (plsC)
4. Cytidine triphosphate + Hydrogen Ion + DG(19:1(9Z)/18:1(9Z)/0:0) => CDP-DG(19:1(9Z)/18:1(9Z)) + Pyrophosphate; enzyme: Phosphatidate cytidylyltransferase (cdsA)
5. CDP-DG(19:1(9Z)/18:1(9Z)) + Glycerol 3-phosphate => Cytidine monophosphate + Hydrogen Ion + PGP(18:1(9Z)/18:1(9Z)); enzyme: CDP-diacylglycerol--glycerol-3-phosphate 3-phosphatidyltransferase (pgsA)
6. CDP-DG(19:1(9Z)/18:1(9Z)) + L-Serine => Cytidine monophosphate + Hydrogen Ion + PS(19:iso/18:1(9Z)); enzyme: CDP-diacylglycerol--serine O-phosphatidyltransferase (pssA)
7. Acyl carrier protein (acpP) + LPA(18:1(9Z)/0:0) => Acyl carrier protein (acpP) + DG(19:1(9Z)/18:1(9Z)/0:0); enzyme: 1-acyl-sn-glycerol-3-phosphate acyltransferase (plsC)
8. Octadecenoyl-CoA (N-C18:1CoA) + Glycerol 3-phosphate => Coenzyme A + LPA(18:1(9Z)/0:0); enzyme: Glycerol-3-phosphate acyltransferase (plsB)
9. Hydrogen Ion + PS(16:0/14:1(9Z)) => Carbon dioxide + PE(15:0/15:0); enzyme: Phosphatidylserine decarboxylase proenzyme (psd)
10. PGP(16:1(9Z)/16:1(9Z)) + Water => PG(16:1(9Z)/16:1(9Z)) + Phosphate; enzyme: phosphatidylglycerophosphatase (pgpB, pgpA)
11. 2 PG(16:1(9Z)/16:1(9Z)) => Glycerol + CL(16:1(9Z)/16:1(9Z)/16:1(9Z)/16:1(9Z)); enzyme: cardiolipin synthase (clsB, clsA)
12. PG(16:1(9Z)/16:1(9Z)) + PE(15:0/15:0) => Ethanolamine + CL(15:0cyclo/15:0cyclo/16:1(9Z)/16:1(9Z)); enzyme: cardiolipin synthase c (clsC)

Linked pathways:
glycolysis and pyruvate dehydrogenase (SMP00807)

References:
PMID 26443744, PMID 8041620, PMID 9278503, PMID 16738553, PMID 10074094, PMID 6251087, PMID 6997313, PMID 1557036, PMID 2995358, PMID 2002065, PMID 9205837, PMID 3042771, PMID 7610040, PMID 3003065, PMID 8195097, PMID 9097040, PMID 2846511, PMID 8940025